Gut microbiome atlas model msp_1028c: Arginine and proline metabolism
Organism: Prevotella intermedia (metagenomic species pangenome msp_1028c)
6 reactions.
The model file names no subsystems; reactions are grouped by the subsystem or pathway that their identifiers have in BiGG, VMH, KEGG or MetaCyc, so a group may be only a fragment of its pathway.

1. L-Arginine carboxy-lyase (rxn00405), EC 4.1.1.19
   L-Arginine + H+ → CO2 + Agmatine  (cytosol)

2. Agmatine iminohydrolase (rxn01029), EC 3.5.3.12
   H2O + Agmatine → NH3 + N-Carbamoylputrescine  (cytosol)

3. N-Carbamoylputrescine amidohydrolase (rxn00853), EC 3.5.1.53
   H2O + 2 H+ + N-Carbamoylputrescine → CO2 + NH3 + Putrescine  (cytosol)

4. putrescine:2-oxoglutarate aminotransferase (rxn00856), EC 2.6.1.29, 2.6.1.82
   2-Oxoglutarate + Putrescine ⇌ L-Glutamate + 4-Aminobutanal  (cytosol)

5. 4-aminobutanal:NAD+ 1-oxidoreductase (rxn01851), EC 1.2.1.19, 1.2.1.3
   H2O + NAD + 4-Aminobutanal → NADH + 2 H+ + GABA  (cytosol)

6. alpha-Aminobutyryl histidine hydrolase (rxn01464), EC 3.4.13.3
   H2O + Homocarnosine ⇌ L-Histidine + GABA  (cytosol)